One subsystem of Lactobacillus reuteri strain M27U15 (Tjmoutinho/Lactobacillus), a genome-scale metabolic model of Limosilactobacillus reuteri: 12 reactions and 14 genes.
The model file names no subsystems; reactions are grouped by the subsystem or pathway that their identifiers have in BiGG, VMH, KEGG or MetaCyc, so a group may be only a fragment of its pathway.

1. CDP-3,6-dideoxy-D-glucose 2-epimerase, EC 5.1.3.10
   CDPparatose ⇌ CDPtyvelose  (cytosol)
   Genes: 1598_._308_._peg_._1073 or 1598_._308_._peg_._1379

2. N-Acetyl-D-glucosamine 1-phosphate 1,6-phosphomutase, EC 5.4.2.3
   N-Acetyl-D-glucosamine 6-phosphate ⇌ N-Acetyl-D-glucosamine1-phosphate  (cytosol)
   Genes: 1598_._308_._peg_._1125 or 1598_._308_._peg_._362

3. UTP:N-acetyl-alpha-D-glucosamine-1-phosphate uridylyltransferase, EC 2.7.7.23
   UTP + N-Acetyl-D-glucosamine1-phosphate ⇌ PPi + UDP-N-acetylglucosamine  (cytosol)
   Genes: 1598_._308_._peg_._1634 and 1598_._308_._peg_._1634

4. UDP-N-acetyl-D-glucosamine 2-epimerase, EC 3.2.1.183, 5.1.3.14
   H2O + UDP-N-acetylglucosamine → UDP + N-Acetyl-D-mannosamine  (cytosol)
   Genes: 1598_._308_._peg_._1073 or 1598_._308_._peg_._1379

5. UDP-N-acetyl-D-glucosamine 4-epimerase, EC 5.1.3.2, 5.1.3.7
   UDP-N-acetylglucosamine ⇌ UDP-N-acetyl-D-galactosamine  (cytosol)
   Genes: 1598_._308_._peg_._1788 or 1598_._308_._peg_._393

6. UDP-N-acetyl-D-glucosamine 2-epimerase, EC 5.1.3.14
   UDP-N-acetylglucosamine ⇌ UDP-N-acetyl-D-mannosamine  (cytosol)
   Genes: 1598_._308_._peg_._1073 or 1598_._308_._peg_._1379

7. Phosphoenolpyruvate:UDP-N-acetyl-D-glucosamine 1-carboxyvinyl-transferase, EC 2.5.1.7
   UDP-N-acetylglucosamine + Phosphoenolpyruvate ⇌ Phosphate + UDP-N-acetylglucosamine enolpyruvate  (cytosol)
   Genes: 1598_._308_._peg_._337 or 1598_._308_._peg_._777

8. UDP-N-acetylmuramate:NADP+ oxidoreductase, EC 1.1.1.158, 1.3.1.98
   NADP + UDP-MurNAc ⇌ NADPH + H+ + UDP-N-acetylglucosamine enolpyruvate  (cytosol)
   Genes: 1598_._308_._peg_._1026

9. Acetyl-CoA:D-glucosamine-1-phosphate N-acetyltransferase, EC 2.3.1.157
   Acetyl-CoA + D-Glucosamine1-phosphate → CoA + H+ + N-Acetyl-D-glucosamine1-phosphate  (cytosol)
   Genes: 1598_._308_._peg_._1634 and 1598_._308_._peg_._1634

10. ATP:D-galacturonate 1-phosphotransferase, EC 2.7.1.44
   ATP + D-Galacturonate ⇌ ADP + H+ + D-Galacturonate 1-phosphate  (cytosol)
   Genes: 1598_._308_._peg_._1279

11. D-Glucosamine 1-phosphate 1,6-phosphomutase, EC 5.4.2.10
   D-Glucosamine1-phosphate ⇌ D-Glucosamine phosphate  (cytosol)
   Genes: 1598_._308_._peg_._1020 or 1598_._308_._peg_._944

12. D-glucosamine-6-phosphate aminohydrolase (ketol isomerizing), EC 3.5.99.6
   H2O + D-Glucosamine phosphate → NH3 + D-fructose-6-phosphate  (cytosol)
   Genes: 1598_._308_._peg_._1001

Genes: 1598_._308_._peg_._1073, 1598_._308_._peg_._1379, 1598_._308_._peg_._1788, 1598_._308_._peg_._393, 1598_._308_._peg_._1125, 1598_._308_._peg_._362, 1598_._308_._peg_._1001, 1598_._308_._peg_._1026, 1598_._308_._peg_._337, 1598_._308_._peg_._777, 1598_._308_._peg_._1634, 1598_._308_._peg_._1279, 1598_._308_._peg_._1020, 1598_._308_._peg_._944

Subsystem: Amino sugar and nucleotide sugar metabolism